One subsystem of Path2Models BMID000000141915, a genome-scale metabolic model of Lactobacillus plantarum (strain JDM1): 2 reactions and 4 genes.
The model assigns no subsystems; reactions are grouped by the KEGG pathway of their KEGG reaction, so a group may be only a fragment of its pathway. Arrows are two-way because the pipeline did not curate directions.

- H(+) + 2 pyruvate <-> CO(2) + 2-acetyllactate in the intracellular. pyruvate:pyruvate acetaldehydetransferase (decarboxylating) (EC 2.2.1.6, 4.1.3.18), encoded by JDM1_0834 or MetaCyc_GHFY_846_MONOMER.
- H(+) + 2-acetyllactate <-> CO(2) + (R)-acetoin in the intracellular. 2-Acetolactate carboxy-lyase (EC 4.1.1.5), encoded by JDM1_1694 or MetaCyc_GHFY_1734_MONOMER.

Subsystem: C5-Branched dibasic acid metabolism